Formation and hydrolysis of cholesterol esters in Homo sapiens
Subsystem of blankName (saracardoso/Metabolic_Models), a genome-scale metabolic model of Homo sapiens. It holds 173 reactions and 4 genes.

reaction | equation | compartment | EC | gene rule | PMID
MAR03538 | cholesterol-ester-laur + H2O → cholesterol + H+ + lauric acid | lysosome | 3.1.1.13 | LIPA or CEL | -
MAR03539 | cholesterol-ester-tridec + H2O → cholesterol + H+ + tridecylic acid | lysosome | 3.1.1.13 | LIPA or CEL | -
MAR03540 | cholesterol-ester-myrist + H2O → cholesterol + H+ + myristic acid | lysosome | 3.1.1.13 | LIPA or CEL | -
MAR03541 | cholesterol-ester-9-tetrade + H2O → (9E)-tetradecenoic acid + cholesterol + H+ | lysosome | 3.1.1.13 | LIPA or CEL | -
MAR03542 | cholesterol-ester-7-tetrade + H2O → (7Z)-tetradecenoic acid + cholesterol + H+ | lysosome | 3.1.1.13 | LIPA or CEL | -
MAR03543 | cholesterol-ester-5-tetra + H2O → cholesterol + H+ + physeteric acid | lysosome | 3.1.1.13 | LIPA or CEL | -
MAR03544 | cholesterol-ester-penta + H2O → cholesterol + H+ + pentadecylic acid | lysosome | 3.1.1.13 | LIPA or CEL | -
MAR03545 | cholesterol-ester-palm + H2O → cholesterol + H+ + palmitate | lysosome | 3.1.1.13 | LIPA or CEL | 11230747, 8112342
MAR03546 | cholesterol-ester-7-hexa + H2O → 7-palmitoleic acid + cholesterol + H+ | lysosome | 3.1.1.13 | LIPA or CEL | -
MAR03547 | cholesterol-ester-palmn + H2O → cholesterol + H+ + palmitolate | lysosome | 3.1.1.13 | LIPA or CEL | -
MAR03548 | cholesterol-ester-hepta + H2O → cholesterol + H+ + margaric acid | lysosome | 3.1.1.13 | LIPA or CEL | -
MAR03549 | cholesterol-ester-10-hepta + H2O → (10Z)-heptadecenoic acid + cholesterol + H+ | lysosome | 3.1.1.13 | LIPA or CEL | -
MAR03550 | cholesterol-ester-9-heptade + H2O → 9-heptadecylenic acid + cholesterol + H+ | lysosome | 3.1.1.13 | LIPA or CEL | -
MAR03551 | cholesterol-ester-stea + H2O → cholesterol + H+ + stearate | lysosome | 3.1.1.13 | LIPA or CEL | 11230747, 8112342
MAR03552 | cholesterol-ester-ol + H2O → cholesterol + H+ + oleate | lysosome | 3.1.1.13 | LIPA or CEL | 11230747, 8112342
MAR03553 | cholesterol-ester-13-octade + H2O → (13Z)-octadecenoic acid + cholesterol + H+ | lysosome | 3.1.1.13 | LIPA or CEL | -
MAR03554 | cholesterol-ester-cis-vac + H2O → cholesterol + cis-vaccenic acid + H+ | lysosome | 3.1.1.13 | LIPA or CEL | -
MAR03555 | cholesterol-ester-9-octa + H2O → cholesterol + elaidate + H+ | lysosome | 3.1.1.13 | LIPA or CEL | -
MAR03556 | cholesterol-ester-7-octade + H2O → (7Z)-octadecenoic acid + cholesterol + H+ | lysosome | 3.1.1.13 | LIPA or CEL | -
MAR03557 | cholesterol-ester-6,9-octa + H2O → (6Z,9Z)-octadecadienoic acid + cholesterol + H+ | lysosome | 3.1.1.13 | LIPA or CEL | -
MAR03558 | cholesterol-ester-nanode + H2O → cholesterol + H+ + nonadecylic acid | lysosome | 3.1.1.13 | LIPA or CEL | -
MAR03559 | cholesterol-ester-eico + H2O → cholesterol + eicosanoate + H+ | lysosome | 3.1.1.13 | LIPA or CEL | -
MAR03560 | cholesterol-ester-13-eicose + H2O → (13Z)-eicosenoic acid + cholesterol + H+ | lysosome | 3.1.1.13 | LIPA or CEL | -
MAR03561 | cholesterol-ester-11-eico + H2O → cholesterol + cis-gondoic acid + H+ | lysosome | 3.1.1.13 | LIPA or CEL | -
MAR03562 | cholesterol-ester-9-eicose + H2O → 9-eicosenoic acid + cholesterol + H+ | lysosome | 3.1.1.13 | LIPA or CEL | -
MAR03563 | cholesterol-ester-8,11-eico + H2O → 8,11-eicosadienoic acid + cholesterol + H+ | lysosome | 3.1.1.13 | LIPA or CEL | -
MAR03564 | cholesterol-ester-5,8,11-eico + H2O → cholesterol + H+ + mead acid | lysosome | 3.1.1.13 | LIPA or CEL | -
MAR03565 | cholesterol-ester-heneico + H2O → cholesterol + H+ + henicosanoic acid | lysosome | 3.1.1.13 | LIPA or CEL | -
MAR03566 | cholesterol-ester-docosa + H2O → behenic acid + cholesterol + H+ | lysosome | 3.1.1.13 | LIPA or CEL | -
MAR03567 | cholesterol-ester-13-docose + H2O → cholesterol + cis-erucic acid + H+ | lysosome | 3.1.1.13 | LIPA or CEL | -
MAR03568 | cholesterol-ester-11-docose + H2O → cholesterol + cis-cetoleic acid + H+ | lysosome | 3.1.1.13 | LIPA or CEL | -
MAR03569 | cholesterol-ester-trico + H2O → cholesterol + H+ + tricosanoic acid | lysosome | 3.1.1.13 | LIPA or CEL | -
MAR03570 | cholesterol-ester-tetraco + H2O → cholesterol + H+ + lignocerate | lysosome | 3.1.1.13 | LIPA or CEL | -
MAR03571 | cholesterol-ester-15-tetra + H2O → cholesterol + H+ + nervonic acid | lysosome | 3.1.1.13 | LIPA or CEL | -
MAR03572 | cholesterol-ester-hexacosa + H2O → cerotic acid + cholesterol + H+ | lysosome | 3.1.1.13 | LIPA or CEL | -
MAR03573 | cholesterol-ester-hexecose + H2O → cholesterol + H+ + ximenic acid | lysosome | 3.1.1.13 | LIPA or CEL | -
MAR03574 | cholesterol-ester-linolen + H2O → cholesterol + H+ + linolenate | lysosome | 3.1.1.13 | LIPA or CEL | -
MAR03575 | cholesterol-ester-6,9,12,15-octa + H2O → cholesterol + H+ + stearidonic acid | lysosome | 3.1.1.13 | LIPA or CEL | -
MAR03576 | cholesterol-ester-8,11,14,17-eico + H2O → cholesterol + H+ + omega-3-arachidonic acid | lysosome | 3.1.1.13 | LIPA or CEL | -
MAR03577 | cholesterol-ester-5,8,11,14,17-eico + H2O → cholesterol + EPA + H+ | lysosome | 3.1.1.13 | LIPA or CEL | -
MAR03578 | cholesterol-ester-7,10,13,16,19-docosa + H2O → cholesterol + DPA + H+ | lysosome | 3.1.1.13 | LIPA or CEL | -
MAR03579 | cholesterol-ester-9,12,15,18,21-tetra + H2O → (9Z,12Z,15Z,18Z,21Z)-TPA + cholesterol + H+ | lysosome | 3.1.1.13 | LIPA or CEL | -
MAR03580 | cholesterol-ester-6,9,12,15,18,21-tetra + H2O → (6Z,9Z,12Z,15Z,18Z,21Z)-THA + cholesterol + H+ | lysosome | 3.1.1.13 | LIPA or CEL | -
MAR03581 | cholesterol-ester-4,7,10,13,16,19-doco + H2O → cholesterol + DHA + H+ | lysosome | 3.1.1.13 | LIPA or CEL | -
MAR03582 | cholesterol-ester-11,14,17-eico + H2O → (11Z,14Z,17Z)-eicosatrienoic acid + cholesterol + H+ | lysosome | 3.1.1.13 | LIPA or CEL | -
MAR03583 | cholesterol-ester-13,16,19-doco + H2O → 13,16,19-docosatrienoic acid + cholesterol + H+ | lysosome | 3.1.1.13 | LIPA or CEL | -
MAR03584 | cholesterol-ester-10,13,16,19-docosa + H2O → 10,13,16,19-docosatetraenoic acid + cholesterol + H+ | lysosome | 3.1.1.13 | LIPA or CEL | -
MAR03585 | cholesterol-ester-12,15,18,21-tetracosa + H2O → 12,15,18,21-tetracosatetraenoic acid + cholesterol + H+ | lysosome | 3.1.1.13 | LIPA or CEL | -
MAR03586 | cholesterol-ester-lin + H2O → cholesterol + H+ + linoleate | lysosome | 3.1.1.13 | LIPA or CEL | 11230747, 8112342
MAR03587 | cholesterol-ester-gamma-lin + H2O → cholesterol + gamma-linolenate + H+ | lysosome | 3.1.1.13 | LIPA or CEL | -
MAR03588 | cholesterol-ester-dihomo-gamma + H2O → cholesterol + dihomo-gamma-linolenate + H+ | lysosome | 3.1.1.13 | LIPA or CEL | -
MAR03589 | cholesterol-ester-arach + H2O → arachidonate + cholesterol + H+ | lysosome | 3.1.1.13 | LIPA or CEL | 11230747, 8112342
MAR03590 | cholesterol-ester-7,10,13,16-docosa + H2O → adrenic acid + cholesterol + H+ | lysosome | 3.1.1.13 | LIPA or CEL | -
MAR03591 | cholesterol-ester-9,12,15,18-tetraco + H2O → (9Z,12Z,15Z,18Z)-TTA + cholesterol + H+ | lysosome | 3.1.1.13 | LIPA or CEL | -
MAR03592 | cholesterol-ester-6,9,12,15,18-tetraco + H2O → (6Z,9Z,12Z,15Z,18Z)-TPA + cholesterol + H+ | lysosome | 3.1.1.13 | LIPA or CEL | -
MAR03593 | cholesterol-ester-4,7,10,13,16-docosa + H2O → (4Z,7Z,10Z,13Z,16Z)-DPA + cholesterol + H+ | lysosome | 3.1.1.13 | LIPA or CEL | -
MAR03594 | cholesterol-ester-11,14-eicosa + H2O → (11Z,14Z)-eicosadienoic acid + cholesterol + H+ | lysosome | 3.1.1.13 | LIPA or CEL | -
MAR03595 | cholesterol-ester-13,16-docosa + H2O → (13Z,16Z)-docosadienoic acid + cholesterol + H+ | lysosome | 3.1.1.13 | LIPA or CEL | -
MAR03596 | cholesterol-ester-10,13,16-docosa + H2O → 10,13,16-docosatriynoic acid + cholesterol + H+ | lysosome | 3.1.1.13 | LIPA or CEL | -
MAR03625 | cholesterol + lauroyl-CoA → cholesterol-ester-laur + CoA | endoplasmic reticulum | 2.3.1.26 | SOAT1 or SOAT2 | -
MAR03684 | cholesterol-ester-laur + H2O → cholesterol + H+ + lauric acid | endoplasmic reticulum | 3.1.1.13 | LIPA or CEL | - Closed in the default model.
MAR03626 | cholesterol + tridecanoyl-CoA → cholesterol-ester-tridec + CoA | endoplasmic reticulum | 2.3.1.26 | SOAT1 or SOAT2 | -
MAR03685 | cholesterol-ester-tridec + H2O → cholesterol + H+ + tridecylic acid | endoplasmic reticulum | 3.1.1.13 | LIPA or CEL | - Closed in the default model.
MAR03627 | cholesterol + myristoyl-CoA → cholesterol-ester-myrist + CoA | endoplasmic reticulum | 2.3.1.26 | SOAT1 or SOAT2 | -
MAR03686 | cholesterol-ester-myrist + H2O → cholesterol + H+ + myristic acid | endoplasmic reticulum | 3.1.1.13 | LIPA or CEL | - Closed in the default model.
MAR03628 | (9E)-tetradecenoyl-CoA + cholesterol → cholesterol-ester-9-tetrade + CoA | endoplasmic reticulum | 2.3.1.26 | SOAT1 or SOAT2 | -
MAR03687 | cholesterol-ester-9-tetrade + H2O → (9E)-tetradecenoic acid + cholesterol + H+ | endoplasmic reticulum | 3.1.1.13 | LIPA or CEL | - Closed in the default model.
MAR03629 | (7Z)-tetradecenoyl-CoA + cholesterol → cholesterol-ester-7-tetrade + CoA | endoplasmic reticulum | 2.3.1.26 | SOAT1 or SOAT2 | -
MAR03688 | cholesterol-ester-7-tetrade + H2O → (7Z)-tetradecenoic acid + cholesterol + H+ | endoplasmic reticulum | 3.1.1.13 | LIPA or CEL | - Closed in the default model.
MAR03630 | 5-tetradecenoyl-CoA + cholesterol → cholesterol-ester-5-tetra + CoA | endoplasmic reticulum | 2.3.1.26 | SOAT1 or SOAT2 | -
MAR03689 | cholesterol-ester-5-tetra + H2O → cholesterol + H+ + physeteric acid | endoplasmic reticulum | 3.1.1.13 | LIPA or CEL | - Closed in the default model.
MAR03631 | cholesterol + pentadecanoyl-CoA → cholesterol-ester-penta + CoA | endoplasmic reticulum | 2.3.1.26 | SOAT1 or SOAT2 | -
MAR03690 | cholesterol-ester-penta + H2O → cholesterol + H+ + pentadecylic acid | endoplasmic reticulum | 3.1.1.13 | LIPA or CEL | - Closed in the default model.
MAR03632 | cholesterol + palmitoyl-CoA → cholesterol-ester-palm + CoA | endoplasmic reticulum | 2.3.1.26 | SOAT1 or SOAT2 | 2760547, 7822296, 9242919
MAR03691 | cholesterol-ester-palm + H2O → cholesterol + H+ + palmitate | endoplasmic reticulum | 3.1.1.13 | LIPA or CEL | 11230747, 8112342 Closed in the default model.
MAR03633 | 7-hexadecenoyl-CoA + cholesterol → cholesterol-ester-7-hexa + CoA | endoplasmic reticulum | 2.3.1.26 | SOAT1 or SOAT2 | -
MAR03692 | cholesterol-ester-7-hexa + H2O → 7-palmitoleic acid + cholesterol + H+ | endoplasmic reticulum | 3.1.1.13 | LIPA or CEL | - Closed in the default model.
MAR03634 | cholesterol + palmitoleoyl-CoA → cholesterol-ester-palmn + CoA | endoplasmic reticulum | 2.3.1.26 | SOAT1 or SOAT2 | 2760547, 7822296, 9242919
MAR03693 | cholesterol-ester-palmn + H2O → cholesterol + H+ + palmitolate | endoplasmic reticulum | 3.1.1.13 | LIPA or CEL | 11230747, 8112342 Closed in the default model.
MAR03635 | cholesterol + heptadecanoyl-CoA → cholesterol-ester-hepta + CoA | endoplasmic reticulum | 2.3.1.26 | SOAT1 or SOAT2 | -
MAR03694 | cholesterol-ester-hepta + H2O → cholesterol + H+ + margaric acid | endoplasmic reticulum | 3.1.1.13 | LIPA or CEL | - Closed in the default model.
MAR03636 | (10Z)-heptadecenoyl-CoA + cholesterol → cholesterol-ester-10-hepta + CoA | endoplasmic reticulum | 2.3.1.26 | SOAT1 or SOAT2 | -
MAR03695 | cholesterol-ester-10-hepta + H2O → (10Z)-heptadecenoic acid + cholesterol + H+ | endoplasmic reticulum | 3.1.1.13 | LIPA or CEL | - Closed in the default model.
MAR03637 | 9-heptadecenoyl-CoA + cholesterol → cholesterol-ester-9-heptade + CoA | endoplasmic reticulum | 2.3.1.26 | SOAT1 or SOAT2 | -
MAR03696 | cholesterol-ester-9-heptade + H2O → 9-heptadecylenic acid + cholesterol + H+ | endoplasmic reticulum | 3.1.1.13 | LIPA or CEL | - Closed in the default model.
MAR03638 | cholesterol + stearoyl-CoA → cholesterol-ester-stea + CoA | endoplasmic reticulum | 2.3.1.26 | SOAT1 or SOAT2 | 2760547, 7822296, 9242919
MAR03697 | cholesterol-ester-stea + H2O → cholesterol + H+ + stearate | endoplasmic reticulum | 3.1.1.13 | LIPA or CEL | 11230747, 8112342 Closed in the default model.
MAR03639 | (13Z)-octadecenoyl-CoA + cholesterol → cholesterol-ester-13-octade + CoA | endoplasmic reticulum | 2.3.1.26 | SOAT1 or SOAT2 | -
MAR03698 | cholesterol-ester-13-octade + H2O → (13Z)-octadecenoic acid + cholesterol + H+ | endoplasmic reticulum | 3.1.1.13 | LIPA or CEL | - Closed in the default model.
MAR03640 | cholesterol + cis-vaccenoyl-CoA → cholesterol-ester-cis-vac + CoA | endoplasmic reticulum | 2.3.1.26 | SOAT1 or SOAT2 | -
MAR03699 | cholesterol-ester-cis-vac + H2O → cholesterol + cis-vaccenic acid + H+ | endoplasmic reticulum | 3.1.1.13 | LIPA or CEL | - Closed in the default model.
MAR03641 | cholesterol + oleoyl-CoA → cholesterol-ester-ol + CoA | endoplasmic reticulum | 2.3.1.26 | SOAT1 or SOAT2 | 2760547, 7822296, 9242919
MAR03700 | cholesterol-ester-ol + H2O → cholesterol + H+ + oleate | endoplasmic reticulum | 3.1.1.13 | LIPA or CEL | 11230747, 8112342 Closed in the default model.
MAR03642 | (9E)-octadecenoyl-CoA + cholesterol → cholesterol-ester-9-octa + CoA | endoplasmic reticulum | 2.3.1.26 | SOAT1 or SOAT2 | -
MAR03701 | cholesterol-ester-9-octa + H2O → cholesterol + elaidate + H+ | endoplasmic reticulum | 3.1.1.13 | LIPA or CEL | - Closed in the default model.
MAR03643 | (7Z)-octadecenoyl-CoA + cholesterol → cholesterol-ester-7-octade + CoA | endoplasmic reticulum | 2.3.1.26 | SOAT1 or SOAT2 | -
MAR03644 | (6Z,9Z)-octadecadienoyl-CoA + cholesterol → cholesterol-ester-6,9-octa + CoA | endoplasmic reticulum | 2.3.1.26 | SOAT1 or SOAT2 | -
MAR03703 | cholesterol-ester-6,9-octa + H2O → (6Z,9Z)-octadecadienoic acid + cholesterol + H+ | endoplasmic reticulum | 3.1.1.13 | LIPA or CEL | - Closed in the default model.
MAR03645 | cholesterol + nonadecanoyl-CoA → cholesterol-ester-nanode + CoA | endoplasmic reticulum | 2.3.1.26 | SOAT1 or SOAT2 | -
MAR03704 | cholesterol-ester-nanode + H2O → cholesterol + H+ + nonadecylic acid | endoplasmic reticulum | 3.1.1.13 | LIPA or CEL | - Closed in the default model.
MAR03646 | cholesterol + eicosanoyl-CoA → cholesterol-ester-eico + CoA | endoplasmic reticulum | 2.3.1.26 | SOAT1 or SOAT2 | -
MAR03705 | cholesterol-ester-eico + H2O → cholesterol + eicosanoate + H+ | endoplasmic reticulum | 3.1.1.13 | LIPA or CEL | - Closed in the default model.
MAR03647 | (13Z)-eicosenoyl-CoA + cholesterol → cholesterol-ester-13-eicose + CoA | endoplasmic reticulum | 2.3.1.26 | SOAT1 or SOAT2 | -
MAR03706 | cholesterol-ester-13-eicose + H2O → (13Z)-eicosenoic acid + cholesterol + H+ | endoplasmic reticulum | 3.1.1.13 | LIPA or CEL | - Closed in the default model.
MAR03648 | (11Z)-eicosenoyl-CoA + cholesterol → cholesterol-ester-11-eico + CoA | endoplasmic reticulum | 2.3.1.26 | SOAT1 or SOAT2 | -
MAR03707 | cholesterol-ester-11-eico + H2O → cholesterol + cis-gondoic acid + H+ | endoplasmic reticulum | 3.1.1.13 | LIPA or CEL | - Closed in the default model.
MAR03649 | 9-eicosenoyl-CoA + cholesterol → cholesterol-ester-9-eicose + CoA | endoplasmic reticulum | 2.3.1.26 | SOAT1 or SOAT2 | -
MAR03708 | cholesterol-ester-9-eicose + H2O → 9-eicosenoic acid + cholesterol + H+ | endoplasmic reticulum | 3.1.1.13 | LIPA or CEL | - Closed in the default model.
MAR03650 | (8Z,11Z)-eicosadienoyl-CoA + cholesterol → cholesterol-ester-8,11-eico + CoA | endoplasmic reticulum | 2.3.1.26 | SOAT1 or SOAT2 | -
MAR03709 | cholesterol-ester-8,11-eico + H2O → 8,11-eicosadienoic acid + cholesterol + H+ | endoplasmic reticulum | 3.1.1.13 | LIPA or CEL | - Closed in the default model.
MAR03651 | (5Z,8Z,11Z)-eicosatrienoyl-CoA + cholesterol → cholesterol-ester-5,8,11-eico + CoA | endoplasmic reticulum | 2.3.1.26 | SOAT1 or SOAT2 | -
MAR03710 | cholesterol-ester-5,8,11-eico + H2O → cholesterol + H+ + mead acid | endoplasmic reticulum | 3.1.1.13 | LIPA or CEL | - Closed in the default model.
MAR03652 | cholesterol + heneicosanoyl-CoA → cholesterol-ester-heneico + CoA | endoplasmic reticulum | 2.3.1.26 | SOAT1 or SOAT2 | -
MAR03711 | cholesterol-ester-heneico + H2O → cholesterol + H+ + henicosanoic acid | endoplasmic reticulum | 3.1.1.13 | LIPA or CEL | - Closed in the default model.
MAR03653 | cholesterol + docosanoyl-CoA → cholesterol-ester-docosa + CoA | endoplasmic reticulum | 2.3.1.26 | SOAT1 or SOAT2 | -
MAR03712 | cholesterol-ester-docosa + H2O → behenic acid + cholesterol + H+ | endoplasmic reticulum | 3.1.1.13 | LIPA or CEL | - Closed in the default model.
MAR03654 | (13Z)-docosenoyl-CoA + cholesterol → cholesterol-ester-13-docose + CoA | endoplasmic reticulum | 2.3.1.26 | SOAT1 or SOAT2 | -
MAR03713 | cholesterol-ester-13-docose + H2O → cholesterol + cis-erucic acid + H+ | endoplasmic reticulum | 3.1.1.13 | LIPA or CEL | - Closed in the default model.
MAR03655 | (11Z)-docosenoyl-CoA + cholesterol → cholesterol-ester-11-docose + CoA | endoplasmic reticulum | 2.3.1.26 | SOAT1 or SOAT2 | -
MAR03714 | cholesterol-ester-11-docose + H2O → cholesterol + cis-cetoleic acid + H+ | endoplasmic reticulum | 3.1.1.13 | LIPA or CEL | - Closed in the default model.
MAR03656 | cholesterol + tricosanoyl-CoA → cholesterol-ester-trico + CoA | endoplasmic reticulum | 2.3.1.26 | SOAT1 or SOAT2 | -
MAR03715 | cholesterol-ester-trico + H2O → cholesterol + H+ + tricosanoic acid | endoplasmic reticulum | 3.1.1.13 | LIPA or CEL | - Closed in the default model.
MAR03657 | cholesterol + tetracosanoyl-CoA → cholesterol-ester-tetraco + CoA | endoplasmic reticulum | 2.3.1.26 | SOAT1 or SOAT2 | -
MAR03716 | cholesterol-ester-tetraco + H2O → cholesterol + H+ + lignocerate | endoplasmic reticulum | 3.1.1.13 | LIPA or CEL | - Closed in the default model.
MAR03658 | (15Z)-tetracosenoyl-CoA + cholesterol → cholesterol-ester-15-tetra + CoA | endoplasmic reticulum | 2.3.1.26 | SOAT1 or SOAT2 | -
MAR03717 | cholesterol-ester-15-tetra + H2O → cholesterol + H+ + nervonic acid | endoplasmic reticulum | 3.1.1.13 | LIPA or CEL | - Closed in the default model.
MAR03659 | cholesterol + hexacosanoyl-CoA → cholesterol-ester-hexacosa + CoA | endoplasmic reticulum | 2.3.1.26 | SOAT1 or SOAT2 | -
MAR03718 | cholesterol-ester-hexacosa + H2O → cerotic acid + cholesterol + H+ | endoplasmic reticulum | 3.1.1.13 | LIPA or CEL | - Closed in the default model.
MAR03660 | cholesterol + hexacosenoyl-CoA → cholesterol-ester-hexecose + CoA | endoplasmic reticulum | 2.3.1.26 | SOAT1 or SOAT2 | -
MAR03719 | cholesterol-ester-hexecose + H2O → cholesterol + H+ + ximenic acid | endoplasmic reticulum | 3.1.1.13 | LIPA or CEL | - Closed in the default model.
MAR03661 | cholesterol + linolenoyl-CoA → cholesterol-ester-linolen + CoA | endoplasmic reticulum | 2.3.1.26 | SOAT1 or SOAT2 | 2760547, 7822296, 9242919
MAR03720 | cholesterol-ester-linolen + H2O → cholesterol + H+ + linolenate | endoplasmic reticulum | 3.1.1.13 | LIPA or CEL | 11230747, 8112342 Closed in the default model.
MAR03662 | (6Z,9Z,12Z,15Z)-octadecatetraenoyl-CoA + cholesterol → cholesterol-ester-6,9,12,15-octa + CoA | endoplasmic reticulum | 2.3.1.26 | SOAT1 or SOAT2 | -
MAR03721 | cholesterol-ester-6,9,12,15-octa + H2O → cholesterol + H+ + stearidonic acid | endoplasmic reticulum | 3.1.1.13 | LIPA or CEL | - Closed in the default model.
MAR03663 | (8Z,11Z,14Z,17Z)-eicosatetraenoyl-CoA + cholesterol → cholesterol-ester-8,11,14,17-eico + CoA | endoplasmic reticulum | 2.3.1.26 | SOAT1 or SOAT2 | -
MAR03722 | cholesterol-ester-8,11,14,17-eico + H2O → cholesterol + H+ + omega-3-arachidonic acid | endoplasmic reticulum | 3.1.1.13 | LIPA or CEL | - Closed in the default model.
MAR03664 | (5Z,8Z,11Z,14Z,17Z)-eicosapentaenoyl-CoA + cholesterol → cholesterol-ester-5,8,11,14,17-eico + CoA | endoplasmic reticulum | 2.3.1.26 | SOAT1 or SOAT2 | -
MAR03723 | cholesterol-ester-5,8,11,14,17-eico + H2O → cholesterol + EPA + H+ | endoplasmic reticulum | 3.1.1.13 | LIPA or CEL | - Closed in the default model.
MAR03665 | (7Z,10Z,13Z,16Z,19Z)-docosapentaenoyl-CoA + cholesterol → cholesterol-ester-7,10,13,16,19-docosa + CoA | endoplasmic reticulum | 2.3.1.26 | SOAT1 or SOAT2 | -
MAR03724 | cholesterol-ester-7,10,13,16,19-docosa + H2O → cholesterol + DPA + H+ | endoplasmic reticulum | 3.1.1.13 | LIPA or CEL | - Closed in the default model.
MAR03666 | (9Z,12Z,15Z,18Z,21Z)-tetracosapentaenoyl-CoA + cholesterol → cholesterol-ester-9,12,15,18,21-tetra + CoA | endoplasmic reticulum | 2.3.1.26 | SOAT1 or SOAT2 | -
MAR03725 | cholesterol-ester-9,12,15,18,21-tetra + H2O → (9Z,12Z,15Z,18Z,21Z)-TPA + cholesterol + H+ | endoplasmic reticulum | 3.1.1.13 | LIPA or CEL | - Closed in the default model.
MAR03667 | (6Z,9Z,12Z,15Z,18Z,21Z)-tetracosahexaenoyl-CoA + cholesterol → cholesterol-ester-6,9,12,15,18,21-tetra + CoA | endoplasmic reticulum | 2.3.1.26 | SOAT1 or SOAT2 | -
MAR03726 | cholesterol-ester-6,9,12,15,18,21-tetra + H2O → (6Z,9Z,12Z,15Z,18Z,21Z)-THA + cholesterol + H+ | endoplasmic reticulum | 3.1.1.13 | LIPA or CEL | - Closed in the default model.
MAR03668 | (4Z,7Z,10Z,13Z,16Z,19Z)-docosahexaenoyl-CoA + cholesterol → cholesterol-ester-4,7,10,13,16,19-doco + CoA | endoplasmic reticulum | 2.3.1.26 | SOAT1 or SOAT2 | -
MAR03727 | cholesterol-ester-4,7,10,13,16,19-doco + H2O → cholesterol + DHA + H+ | endoplasmic reticulum | 3.1.1.13 | LIPA or CEL | - Closed in the default model.
MAR03669 | (11Z,14Z,17Z)-eicosatrienoyl-CoA + cholesterol → cholesterol-ester-11,14,17-eico + CoA | endoplasmic reticulum | 2.3.1.26 | SOAT1 or SOAT2 | -
MAR03728 | cholesterol-ester-11,14,17-eico + H2O → (11Z,14Z,17Z)-eicosatrienoic acid + cholesterol + H+ | endoplasmic reticulum | 3.1.1.13 | LIPA or CEL | - Closed in the default model.
MAR03670 | 13,16,19-docosatrienoyl-CoA + cholesterol → cholesterol-ester-13,16,19-doco + CoA | endoplasmic reticulum | 2.3.1.26 | SOAT1 or SOAT2 | -
MAR03729 | cholesterol-ester-13,16,19-doco + H2O → 13,16,19-docosatrienoic acid + cholesterol + H+ | endoplasmic reticulum | 3.1.1.13 | LIPA or CEL | - Closed in the default model.
MAR03671 | 10,13,16,19-docosatetraenoyl-CoA + cholesterol → cholesterol-ester-10,13,16,19-docosa + CoA | endoplasmic reticulum | 2.3.1.26 | SOAT1 or SOAT2 | -
MAR03672 | 12,15,18,21-tetracosatetraenoyl-CoA + cholesterol → cholesterol-ester-12,15,18,21-tetracosa + CoA | endoplasmic reticulum | 2.3.1.26 | SOAT1 or SOAT2 | -
MAR03673 | cholesterol + linoleoyl-CoA → cholesterol-ester-lin + CoA | endoplasmic reticulum | 2.3.1.26 | SOAT1 or SOAT2 | 2760547, 7822296, 9242919
MAR03732 | cholesterol-ester-lin + H2O → cholesterol + H+ + linoleate | endoplasmic reticulum | 3.1.1.13 | LIPA or CEL | 11230747, 8112342 Closed in the default model.
MAR03674 | cholesterol + gamma-linolenoyl-CoA → cholesterol-ester-gamma-lin + CoA | endoplasmic reticulum | 2.3.1.26 | SOAT1 or SOAT2 | 2760547, 7822296, 9242919
MAR03733 | cholesterol-ester-gamma-lin + H2O → cholesterol + gamma-linolenate + H+ | endoplasmic reticulum | 3.1.1.13 | LIPA or CEL | 11230747, 8112342 Closed in the default model.
MAR03675 | cholesterol + dihomo-gamma-linolenoyl-CoA → cholesterol-ester-dihomo-gamma + CoA | endoplasmic reticulum | 2.3.1.26 | SOAT1 or SOAT2 | -
MAR03734 | cholesterol-ester-dihomo-gamma + H2O → cholesterol + dihomo-gamma-linolenate + H+ | endoplasmic reticulum | 3.1.1.13 | LIPA or CEL | - Closed in the default model.
MAR03676 | arachidonyl-CoA + cholesterol → cholesterol-ester-arach + CoA | endoplasmic reticulum | 2.3.1.26 | SOAT1 or SOAT2 | 2760547, 7822296, 9242919
MAR03735 | cholesterol-ester-arach + H2O → arachidonate + cholesterol + H+ | endoplasmic reticulum | 3.1.1.13 | LIPA or CEL | 11230747, 8112342 Closed in the default model.
MAR03677 | (7Z,10Z,13Z,16Z)-docosatetraenoyl-CoA + cholesterol → cholesterol-ester-7,10,13,16-docosa + CoA | endoplasmic reticulum | 2.3.1.26 | SOAT1 or SOAT2 | -
MAR03736 | cholesterol-ester-7,10,13,16-docosa + H2O → adrenic acid + cholesterol + H+ | endoplasmic reticulum | 3.1.1.13 | LIPA or CEL | - Closed in the default model.
MAR03678 | (9Z,12Z,15Z,18Z)-tetracosatetraenoyl-CoA + cholesterol → cholesterol-ester-9,12,15,18-tetraco + CoA | endoplasmic reticulum | 2.3.1.26 | SOAT1 or SOAT2 | -
MAR03737 | cholesterol-ester-9,12,15,18-tetraco + H2O → (9Z,12Z,15Z,18Z)-TTA + cholesterol + H+ | endoplasmic reticulum | 3.1.1.13 | LIPA or CEL | - Closed in the default model.
MAR03679 | (6Z,9Z,12Z,15Z,18Z)-tetracosapentaenoyl-CoA + cholesterol → cholesterol-ester-6,9,12,15,18-tetraco + CoA | endoplasmic reticulum | 2.3.1.26 | SOAT1 or SOAT2 | -
MAR03738 | cholesterol-ester-6,9,12,15,18-tetraco + H2O → (6Z,9Z,12Z,15Z,18Z)-TPA + cholesterol + H+ | endoplasmic reticulum | 3.1.1.13 | LIPA or CEL | - Closed in the default model.
MAR03680 | (4Z,7Z,10Z,13Z,16Z)-docosapentaenoyl-CoA + cholesterol → cholesterol-ester-4,7,10,13,16-docosa + CoA | endoplasmic reticulum | 2.3.1.26 | SOAT1 or SOAT2 | -
MAR03739 | cholesterol-ester-4,7,10,13,16-docosa + H2O → (4Z,7Z,10Z,13Z,16Z)-DPA + cholesterol + H+ | endoplasmic reticulum | 3.1.1.13 | LIPA or CEL | - Closed in the default model.
MAR03681 | (11Z,14Z)-eicosadienoyl-CoA + cholesterol → cholesterol-ester-11,14-eicosa + CoA | endoplasmic reticulum | 2.3.1.26 | SOAT1 or SOAT2 | -
MAR03740 | cholesterol-ester-11,14-eicosa + H2O → (11Z,14Z)-eicosadienoic acid + cholesterol + H+ | endoplasmic reticulum | 3.1.1.13 | LIPA or CEL | - Closed in the default model.
MAR03682 | (13Z,16Z)-docosadienoyl-CoA + cholesterol → cholesterol-ester-13,16-docosa + CoA | endoplasmic reticulum | 2.3.1.26 | SOAT1 or SOAT2 | -
MAR03741 | cholesterol-ester-13,16-docosa + H2O → (13Z,16Z)-docosadienoic acid + cholesterol + H+ | endoplasmic reticulum | 3.1.1.13 | LIPA or CEL | - Closed in the default model.
MAR03683 | 10,13,16-docosatrienoyl-CoA + cholesterol → cholesterol-ester-10,13,16-docosa + CoA | endoplasmic reticulum | 2.3.1.26 | SOAT1 or SOAT2 | -

Genes: LIPA, CEL, SOAT1, SOAT2